One subsystem of Path2Models BMID000000140723, a genome-scale metabolic model of Salmonella dublin (strain CT_02021853): 13 reactions and 17 genes.
The model assigns no subsystems; reactions are grouped by the KEGG pathway of their KEGG reaction, so a group may be only a fragment of its pathway. Arrows are two-way because the pipeline did not curate directions.

1. L-Phenylalanine:2-oxoglutarate aminotransferase, EC 2.6.1.1, 2.6.1.24, 2.6.1.42, 2.6.1.5, 2.6.1.57, 2.6.1.58, 2.6.1.60, 2.6.1.7, 2.6.1.9
   2-oxoglutarate + L-phenylalanine ⇌ keto-phenylpyruvate + L-glutamate  (intracellular)
   Genes: SeD_A4643 or SeD_A2411 or SeD_A1063 or MetaCyc_GH9O_2512_MONOMER or MetaCyc_GH9O_5222_MONOMER

2. D-phenylalanine:acceptor oxidoreductase (deaminating), EC 1.4.99.1
   H2O + D-phenylalanine zwitterion + an oxidized electron acceptor ⇌ NH4(+) + keto-phenylpyruvate + AH2  (intracellular)
   Genes: SeD_A1515

3. L-phenylalanine:NAD+ oxidoreductase (deaminating), EC 1.4.1.20, 1.4.1.9
   H2O + NAD(+) + L-phenylalanine ⇌ H(+) + NADH(2-) + NH4(+) + keto-phenylpyruvate  (intracellular)
   Genes: SeD_A1063 or SeD_A2411 or SeD_A4643

4. Phenylacetaldehyde:NAD+ oxidoreductase, EC 1.2.1.39, 1.2.1.5
   H2O + phenylacetaldehyde + NAD(+) ⇌ 2 H(+) + NADH(2-) + phenylacetate  (intracellular)
   Genes: SeD_A3474

5. acetaldehyde:NAD+ oxidoreductase (CoA-acetylating), EC 1.2.1.10
   H(+) + NADH(2-) + acetyl-CoA(4-) ⇌ CoA + acetaldehyde + NAD(+)  (intracellular)
   Genes: SeD_A1579 or SeD_A2830 or MetaCyc_GH9O_1491_MONOMER

6. (S)-3-hydroxyacyl-CoA:NAD+ oxidoreductase, EC 1.1.1.157, 1.1.1.35
   H(+) + NADH(2-) + 3-oxoadipyl-CoA(5-) ⇌ 3-hydroxyadipyl-CoA + NAD(+)  (intracellular)
   Genes: SeD_A2742 or SeD_A4369

7. (3S)-3-hydroxyacyl-CoA hydro-lyase, EC 4.2.1.17
   H2O + 2,3-didehydroadipoyl-CoA ⇌ 3-hydroxyadipyl-CoA  (intracellular)
   Genes: SeD_A2742 or SeD_A4369

8. Phenylethylalcohol:NAD+ oxidoreductase, EC 1.1.1.1, 1.1.1.90
   H(+) + NADH(2-) + phenylacetaldehyde ⇌ 2-phenylethanol + NAD(+)  (intracellular)
   Genes: MetaCyc_GH9O_1491_MONOMER or MetaCyc_GH9O_1728_MONOMER or MetaCyc_GH9O_2684_MONOMER

9. Aldehyde:NADP+ oxidoreductase, EC 1.2.1.39, 1.2.1.5
   H2O + phenylacetaldehyde + NADP(+) ⇌ H(+) + H(+) + phenylacetate + NADPH  (intracellular)
   Genes: SeD_A3474

10. L-Phenylalanine:oxygen oxidoreductase (deaminating), EC 1.4.3.2
   H2O + dioxygen + L-phenylalanine ⇌ NH4(+) + keto-phenylpyruvate + hydrogen peroxide  (intracellular)
   Genes: SeD_A1063 or SeD_A2411 or SeD_A4643

11. L-phenylalanine:pyruvate aminotransferase, EC 2.6.1.58
   pyruvate + L-phenylalanine ⇌ keto-phenylpyruvate + L-alanine zwitterion  (intracellular)
   Genes: SeD_A1063 or SeD_A2411 or SeD_A4643

12. L-Phenylalanine:oxygen 2-oxidoreductase (decarboxylating), EC 1.11.1.21, 1.11.1.7
   dioxygen + L-phenylalanine ⇌ CO(2) + 2-phenylacetamide  (intracellular)
   Genes: SeD_A4512

13. Succinyl-CoA:acetyl-CoA C-acyltransferase, EC 2.3.1.-, 2.3.1.16, 2.3.1.174
   CoA + 3-oxoadipyl-CoA(5-) ⇌ acetyl-CoA(4-) + succinyl-CoA(5-)  (intracellular)
   Genes: SeD_A2743 or SeD_A4368

Subsystem: Phenylalanine metabolism